One subsystem of AGORA2 Bacillus cereus ISP2954, a genome-scale metabolic model of Bacillus cereus ISP2954, version 2.01: 17 reactions and 34 genes.

1. 5aizc decarboxylase, EC 4.1.1.21
   5-amino-1-(5-phospho-D-ribosyl)imidazole-4-carboxylate + H+ → 5-amino-1-(5-phospho-D-ribosyl)imidazole + CO2  (cytosol)
   Genes: (IGU_RS33165 and IGU_RS33170) or IGU_RS33170 or IGU_RS33165
   MetaNetX MNXR81638

2. 5-Hydroxyisourate amidohydrolase
   5-Hydroxyisourate + H2O ⇌ 5-Hydroxy-2-oxo-4-ureido-2,5-dihydro-1H-imidazole-5-carboxylate + H+  (cytosol)
   Genes: WP_001108386.1 or IGU_RS21305 or WP_000139960.1

3. adenosine hydrolase, EC 3.2.2.8
   Adenosine + H2O → Adenine + D-ribose  (cytosol)
   Genes: WP_001223686.1 or IGU_RS16950 or WP_001125064.1 or IGU_RS28665 or IGU_RS13435 or IGU_RS10125 or IGU_RS19355
   MetaNetX MNXR68287

4. Purine-Nucleoside Phosphorylase (Deoxyadenosine), EC 2.4.2.1
   2-deoxyadenosine + phosphate ⇌ 2-Deoxy-D-ribose 1-phosphate + Adenine  (cytosol)
   Genes: (IGU_RS05895 or IGU_RS26660 or IGU_RS22380) or (WP_000110707.1 or WP_001078446.1)
   Rhea 27745; KEGG R02557; MetaNetX MNXR103344

5. Purine-Nucleoside Phosphorylase (Deoxyguanosine), EC 2.4.2.1, 2.4.2.4
   Deoxyguanosine + phosphate ⇌ 2-Deoxy-D-ribose 1-phosphate + Guanine  (cytosol)
   Genes: (IGU_RS22380 or IGU_RS26660 or IGU_RS05895) or (WP_001078446.1 or WP_000110707.1)
   Rhea 27741; KEGG R01969; MetaNetX MNXR103346

6. Purine-Nucleoside Phosphorylase (Deoxyinosine), EC 2.4.2.1, 2.4.2.4
   Deoxyinosine + phosphate ⇌ 2-Deoxy-D-ribose 1-phosphate + Hypoxanthine  (cytosol)
   Genes: (IGU_RS26660 or IGU_RS22380 or IGU_RS05895) or (WP_000110707.1 or WP_001078446.1)
   Rhea 27753; KEGG R02748; MetaNetX MNXR103348

7. Purine-Nucleoside Phosphorylase (Inosine), EC 2.4.2.1, 2.4.2.15
   Inosine + phosphate ⇌ Hypoxanthine + alpha-D-Ribose 1-phosphate  (cytosol)
   Genes: (IGU_RS22380 or IGU_RS26660 or IGU_RS05895) or (WP_001078446.1 or WP_000110707.1) or WP_001092208.1
   Rhea 27649; KEGG R01863; MetaNetX MNXR103347

8. Purine nucleoside:orthophosphate ribosyltransferase
   Nebularine + phosphate ⇌ Purine + alpha-D-Ribose 1-phosphate  (cytosol)
   Genes: WP_001078446.1 or WP_000110707.1

9. Purine-Nucleoside Phosphorylase (Guanosine), EC 2.4.2.1, 2.4.2.15
   Guanosine + phosphate ⇌ Guanine + alpha-D-Ribose 1-phosphate  (cytosol)
   Genes: (IGU_RS05895 or IGU_RS26660 or IGU_RS22380) or (WP_001078446.1 or WP_000110707.1) or WP_001092208.1
   Rhea 13236; KEGG R02147; MetaNetX MNXR103345

10. Urate-3-ribonucleoside:orthophosphate D-ribosyltransferase
   phosphate + Urate-3-ribonucleoside ⇌ alpha-D-Ribose 1-phosphate + Urate  (cytosol)
   Genes: WP_001983022.1 or IGU_RS07695 or WP_001243066.1 or IGU_RS22375

11. Allantoate amidinohydrolase, EC 3.5.3.4
   allantoate + H2O ⇌ (-)-Ureidoglycolate + Urea  (cytosol)
   Genes: WP_000399831.1
   MetaNetX MNXR665

12. Ureidoglycine aminohydrolase, EC 3.5.3.26
   H2O + Ureidoglycine ⇌ Ammonium + (-)-Ureidoglycolate  (cytosol)
   Genes: WP_001244184.1 or WP_000709191.1 or IGU_RS10905
   MetaNetX MNXR84385

13. 5-Nucleotidase (IMP), EC 3.1.3.5, 3.1.3.99
   H2O + IMP → Inosine + phosphate  (cytosol)
   Genes: IGU_RS18525 or IGU_RS22450
   Rhea 27721; KEGG R01126; MetaNetX MNXR102030

14. 5-Ureido-4-imidazole carboxylate hydrolase
   5-Ureido-4-imidazole carboxylate + H2O + 2 H+ ⇌ 4-Amino-5-imidazolecarboxylic acid + CO2 + Ammonium  (cytosol)
   Genes: IGU_RS10905 or WP_000709191.1 or WP_001244184.1

15. xanthine phosphoribosyltransferase, EC 2.4.2.22, 2.4.2.8
   5-Phospho-alpha-D-ribose 1-diphosphate + Xanthine → Diphosphate + Xanthosine 5-phosphate  (cytosol)
   Genes: 1053215.3.1839.peg
   KEGG R02142; MetaNetX MNXR105243

16. Xanthine phosphoribosyltransferase, reversible, EC 2.4.2.22, 2.4.2.8
   Diphosphate + Xanthosine 5-phosphate ⇌ 5-Phospho-alpha-D-ribose 1-diphosphate + Xanthine  (cytosol)
   Genes: (IGU_RS26090 or IGU_RS12615) or (IGU_RS06425 or WP_000866483.1)
   MetaNetX MNXR70076

17. Xanthine:Oxygen Oxidoreductase, EC 1.17.3.2
   H2O + O2 + Xanthine → Hydrogen peroxide + Urate  (cytosol)
   Genes: WP_000940073.1
   MetaNetX MNXR5352

Subsystem: Purine catabolism